Pathway: Metabolic pathways - Renibacterium salmoninarum (part 6 of 7)
KEGG pathway rsa01100
Organism: Renibacterium salmoninarum (Prokaryotes > Bacteria > Actinomycetota > Renibacterium)
Genes are placed on KEGG's reference pathway by orthology. The organism may not use every step.

## Further reactions
4-Amino-5-aminomethyl-2-methylpyrimidine <=> 4-Amino-5-hydroxymethyl-2-methylpyrimidine. 4-Amino-5-aminomethyl-2-methylpyrimidine + H2O <=> 4-Amino-5-hydroxymethyl-2-methylpyrimidine + Ammonia (R09993, EC 3.5.99.2). Catalysed by thiaminase (transcriptional activator TenA): tenA.
3-Hydroxy-9,10-secoandrosta-1,3,5(10)-triene-9,17-dione <=> 3,4-Dihydroxy-9,10-secoandrosta-1,3,5(10)-triene-9,17-dione. 3-Hydroxy-9,10-secoandrosta-1,3,5(10)-triene-9,17-dione + Reduced FMN + Oxygen <=> 3,4-Dihydroxy-9,10-secoandrosta-1,3,5(10)-triene-9,17-dione + FMN + H2O (R09819, EC 1.14.14.12). Catalysed by 3-hydroxy-9,10-secoandrosta-1,3,5(10)-triene-9,17-dione monooxygenase reductase component: RSal33209_2269.
Thymine <=> Thymidine. Thymidine + Orthophosphate <=> Thymine + 2-Deoxy-D-ribose 1-phosphate (R01570, EC 2.4.2.4). Catalysed by thymidine phosphorylase: RSal33209_0322.
Thymidine <=> dTMP. ATP + Thymidine <=> ADP + dTMP (R01567, EC 2.7.1.21). Catalysed by thymidine kinase: RSal33209_2409.
dTTP <=> dTMP. dTTP + H2O <=> dTMP + Diphosphate (R11323, EC 3.6.1.-). Catalysed by nucleoside triphosphate pyrophosphatase: maf.
Thymidine <=> dTMP. dTMP + H2O <=> Thymidine + Orthophosphate (R01569, EC 3.1.3.5). Catalysed by 5'-nucleotidase: RSal33209_3402.
7,8-Diaminononanoate <=> 8-Amino-7-(carboxyamino)nonanoate. 7,8-Diaminononanoate + CO2 <=> 8-Amino-7-(carboxyamino)nonanoate (R12933, EC 6.3.3.3). Catalysed by dethiobiotin synthetase: RSal33209_0562.
3-Hydroxypimeloyl-CoA <=> 3-Oxopimeloyl-CoA. 3-Hydroxypimeloyl-CoA + NAD+ <=> 3-Oxopimeloyl-CoA + NADH + H+ (R05305, EC 1.1.1.35). Catalysed by 3-hydroxyacyl-CoA dehydrogenase / enoyl-CoA hydratase / 3-hydroxybutyryl-CoA epimerase: RSal33209_3440.
3-Oxopimeloyl-CoA <=> Glutaryl-CoA. 3-Oxopimeloyl-CoA + CoA <=> Glutaryl-CoA + Acetyl-CoA (R05586, EC 2.3.1.16). Catalysed by acetyl-CoA acyltransferase: RSal33209_2384.
Biotin <=> Biotinyl-5'-AMP. ATP + Biotin <=> Diphosphate + Biotinyl-5'-AMP (R01074, EC 6.3.4.15). Catalysed by BirA family transcriptional regulator, biotin operon repressor / biotin---[acetyl-CoA-carboxylase] ligase: RSal33209_2950.
Biotinyl-5'-AMP <=> Holo-[carboxylase]. Biotinyl-5'-AMP + Apo-[carboxylase] <=> AMP + Holo-[carboxylase] (R05145, EC 6.3.4.15). Catalysed by BirA family transcriptional regulator, biotin operon repressor / biotin---[acetyl-CoA-carboxylase] ligase: RSal33209_2950.
HCO3- <=> CO2. HCO3- + H+ <=> CO2 + H2O (R10092, EC 4.2.1.1). Catalysed by carbonic anhydrase: RSal33209_1726, RSal33209_3031.
ADP-glucose <=> alpha-Maltose 1-phosphate. ADP-glucose + D-Glucose 1-phosphate <=> ADP + alpha-Maltose 1-phosphate (R11530, EC 2.4.1.342). Catalysed by alpha-maltose-1-phosphate synthase: RSal33209_2079.
alpha-Maltose 1-phosphate <=> Amylose. alpha-Maltose 1-phosphate + Amylose(n) <=> Orthophosphate + Amylose(n+2) (R09994, EC 2.4.99.16). Catalysed by starch synthase (maltosyl-transferring): RSal33209_0425.
Starch <=> Dextrin. Starch <=> Dextrin + Maltose (R02112, EC 3.2.1.1). Catalysed by maltose alpha-D-glucosyltransferase / alpha-amylase: RSal33209_0426.
Maltodextrin <=> Maltose. Maltodextrin + H2O <=> Maltose (R11262, EC 3.2.1.1). Catalysed by maltose alpha-D-glucosyltransferase / alpha-amylase: RSal33209_0426.
Maltose <=> D-Glucose. Maltose + H2O <=> 2 D-Glucose (R00028, EC 3.2.1.20). Catalysed by alpha-glucosidase: RSal33209_0147, RSal33209_3086, RSal33209_3408.
Maltose <=> alpha,alpha-Trehalose (R01557, EC 5.4.99.16). Catalysed by maltose alpha-D-glucosyltransferase / alpha-amylase: RSal33209_0426.
Tetrahydrobiopterin <=> 7,8-Dihydrobiopterin. Tetrahydrobiopterin + NADP+ <=> 7,8-Dihydrobiopterin + NADPH + H+ (R11765, EC 1.5.1.3). Catalysed by dihydrofolate reductase: RSal33209_0957.
Reduced FMN <=> FMN. Reduced FMN + NADP+ <=> FMN + NADPH + H+ (R05706, EC 1.5.1.38). Catalysed by FMN reductase: RSal33209_0220.
5-Oxoproline <=> L-Glutamate. ATP + 5-Oxoproline + 2 H2O <=> ADP + Orthophosphate + L-Glutamate (R00251, EC 3.5.2.9). Catalysed by 5-oxoprolinase (ATP-hydrolysing) subunit A: RSal33209_3132.
Propanoate <=> Propanoyl-CoA. ATP + Propanoate + CoA <=> AMP + Diphosphate + Propanoyl-CoA (R00925, EC 6.2.1.1). Catalysed by acetyl-CoA synthetase: RSal33209_1846, RSal33209_2768.
Propanoate <=> Propanoyl phosphate. ATP + Propanoate <=> ADP + Propanoyl phosphate (R01353, EC 2.7.2.1). Catalysed by acetate kinase: RSal33209_2670.
D-Tagatose 6-phosphate <=> D-Tagatose 1,6-bisphosphate. D-Tagatose 6-phosphate + ATP <=> D-Tagatose 1,6-bisphosphate + ADP (R03236, EC 2.7.1.11). Catalysed by ATP-dependent phosphofructokinase / diphosphate-dependent phosphofructokinase: RSal33209_0973.
myo-Inositol 4-phosphate <=> myo-Inositol. myo-Inositol 4-phosphate + H2O <=> myo-Inositol + Orthophosphate (R01186, EC 3.1.3.25). Catalysed by myo-inositol-1(or 4)-monophosphatase: RSal33209_0348, RSal33209_2941.
Glycerone <=> Glycerone phosphate. Phosphoenolpyruvate + Glycerone <=> Pyruvate + Glycerone phosphate (R01012, EC 2.7.1.121). Catalysed by phosphoenolpyruvate---glycerone phosphotransferase subunit DhaK: RSal33209_3184; phosphoenolpyruvate---glycerone phosphotransferase subunit DhaL: RSal33209_3183; phosphoenolpyruvate---glycerone phosphotransferase subunit DhaM: RSal33209_3182.
Agmatine <=> N-Carbamoylputrescine. Agmatine + H2O <=> N-Carbamoylputrescine + Ammonia (R01416, EC 3.5.3.12). Catalysed by agmatine deiminase: RSal33209_0872.
N-Carbamoylputrescine <=> Putrescine. N-Carbamoylputrescine + H2O <=> Putrescine + CO2 + Ammonia (R01152, EC 3.5.1.53). Catalysed by N-carbamoylputrescine amidase: RSal33209_0871.
Putrescine <=> 4-Aminobutyraldehyde. Putrescine + Oxygen + H2O <=> 4-Aminobutyraldehyde + Ammonia + Hydrogen peroxide (R01151, EC 1.4.3.10). Catalysed by putrescine oxidase: RSal33209_3508.
4-Aminobutyraldehyde <=> 4-Aminobutanoate. 4-Aminobutyraldehyde + NADP+ + H2O <=> 4-Aminobutanoate + NADPH + H+ (R01986, EC 1.2.1.3). Catalysed by aldehyde dehydrogenase (NAD+): RSal33209_3450.
4-Aminobutyraldehyde <=> 4-Aminobutanoate. 4-Aminobutyraldehyde + NAD+ + H2O <=> 4-Aminobutanoate + NADH + H+ (R02549, EC 1.2.1.3). Catalysed by aldehyde dehydrogenase (NAD+): RSal33209_3450.
L-Glutamate 5-semialdehyde <=> L-Glutamate. L-Glutamate 5-semialdehyde + NAD+ + H2O <=> L-Glutamate + NADH + H+ (R00245, EC 1.2.1.88). Catalysed by RHH-type transcriptional regulator, proline utilization regulon repressor / proline dehydrogenase / delta 1-pyrroline-5-carboxylate dehydrogenase: RSal33209_1941.
UDP-L-arabinose <=> UDP-L-arabinofuranose (R09009, EC 5.4.99.9). Catalysed by UDP-galactopyranose mutase: RSal33209_1618.
Lactose <=> alpha-D-Glucose + D-Galactose. Lactose + H2O <=> alpha-D-Glucose + D-Galactose (R01678, EC 3.2.1.23). Catalysed by beta-galactosidase: RSal33209_0037, RSal33209_0038.
Raffinose <=> Sucrose. Raffinose + H2O <=> D-Galactose + Sucrose (R01103, EC 3.2.1.22). Catalysed by alpha-galactosidase: RSal33209_0148.
Melibiose <=> D-Glucose. Melibiose + H2O <=> D-Galactose + D-Glucose (R01101, EC 3.2.1.22). Catalysed by alpha-galactosidase: RSal33209_0148.
D-Gal alpha 1->6D-Gal alpha 1->6D-Glucose <=> D-Galactose. D-Gal alpha 1->6D-Gal alpha 1->6D-Glucose + H2O <=> D-Galactose + Melibiose (R05549, EC 3.2.1.22). Catalysed by alpha-galactosidase: RSal33209_0148.
Raffinose <=> Stachyose. Stachyose + H2O <=> Raffinose + D-Galactose (R03634, EC 3.2.1.22). Catalysed by alpha-galactosidase: RSal33209_0148.
sn-Glycerol 3-phosphate <=> Glycerol. sn-Glycerol 3-phosphate + H2O <=> Glycerol + Orthophosphate (R00841, EC 3.1.3.21). Catalysed by glycerol-1-phosphatase: RSal33209_0809.
sn-Glycerol 3-phosphate <=> Glycerone phosphate. sn-Glycerol 3-phosphate + NAD+ <=> Glycerone phosphate + NADH + H+ (R00842, EC 1.1.1.94). Catalysed by glycerol-3-phosphate dehydrogenase (NAD(P)+): RSal33209_1786.
sn-Glycerol 3-phosphate <=> Glycerone phosphate. sn-Glycerol 3-phosphate + NADP+ <=> Glycerone phosphate + NADPH + H+ (R00844, EC 1.1.1.94). Catalysed by glycerol-3-phosphate dehydrogenase (NAD(P)+): RSal33209_1786.
sn-Glycerol 3-phosphate <=> Glycerol. ATP + Glycerol <=> ADP + sn-Glycerol 3-phosphate (R00847, EC 2.7.1.30). Catalysed by glycerol kinase: RSal33209_1948.
sn-Glycerol 3-phosphate <=> Glycerone phosphate. sn-Glycerol 3-phosphate + FAD <=> Glycerone phosphate + FADH2 (R00848, EC 1.1.5.3). Catalysed by glycerol-3-phosphate dehydrogenase: RSal33209_1761, RSal33209_1762, RSal33209_1763, RSal33209_1950.
N-Acetyl-D-glucosamine 6-phosphate <=> D-Glucosamine 6-phosphate. N-Acetyl-D-glucosamine 6-phosphate + H2O <=> D-Glucosamine 6-phosphate + Acetate (R02059, EC 3.5.1.25). Catalysed by N-acetylglucosamine-6-phosphate deacetylase: RSal33209_1452.
N-Acetyl-D-glucosamine 6-phosphate <=> N-Acetylmuramic acid 6-phosphate. (R)-Lactate + N-Acetyl-D-glucosamine 6-phosphate <=> N-Acetylmuramic acid 6-phosphate + H2O (R08555, EC 4.2.1.126). Catalysed by N-acetylmuramic acid 6-phosphate etherase: RSal33209_0233, RSal33209_0235.
Lactosylceramide <=> Globotriaosylceramide. H2O + Globotriaosylceramide <=> D-Galactose + Lactosylceramide (R05961, EC 3.2.1.22). Catalysed by alpha-galactosidase: RSal33209_0148.
Globotriaosylceramide <=> Globoside. H2O + Globoside <=> N-Acetyl-D-galactosamine + Globotriaosylceramide (R05963, EC 3.2.1.52). Catalysed by hexosaminidase: RSal33209_3403.
GM3 <=> GM2. GM2 + H2O <=> GM3 + N-Acetyl-D-galactosamine (R06004, EC 3.2.1.52). Catalysed by hexosaminidase: RSal33209_3403.
CDP-diacylglycerol <=> Phosphatidylglycerophosphate. CDP-diacylglycerol + sn-Glycerol 3-phosphate <=> CMP + Phosphatidylglycerophosphate (R01801, EC 2.7.8.5). Catalysed by CDP-diacylglycerol---glycerol-3-phosphate 3-phosphatidyltransferase: RSal33209_0717, RSal33209_2010.
CDP-diacylglycerol + Phosphatidylglycerol <=> Cardiolipin. Phosphatidylglycerol + CDP-diacylglycerol <=> Cardiolipin + CMP (R02030, EC 2.7.8.41). Catalysed by cardiolipin synthase (CMP-forming): RSal33209_0521.
D-Glucose 6-phosphate <=> D-Glucose. ATP + D-Glucose <=> ADP + D-Glucose 6-phosphate (R00299, EC 2.7.1.2). Catalysed by glucokinase: RSal33209_0907, RSal33209_1331, RSal33209_2518, RSal33209_2779.
D-Glucose 6-phosphate <=> D-Fructose 6-phosphate (R00771, EC 5.3.1.9). Catalysed by glucose-6-phosphate isomerase: RSal33209_2248.
D-Glucose 6-phosphate <=> 1D-myo-Inositol 3-phosphate (R07324, EC 5.5.1.4). Catalysed by myo-inositol-1-phosphate synthase: RSal33209_1714.
D-Ornithine <=> D-Arginine. D-Arginine + H2O <=> D-Ornithine + Urea (R02458, EC 3.5.3.10). Catalysed by guanidinobutyrase / D-arginase: RSal33209_0215.
Lactosylceramide <=> Glucosylceramide. Lactosylceramide + H2O <=> Glucosylceramide + D-Galactose (R03355, EC 3.2.1.23). Catalysed by beta-galactosidase: RSal33209_0037, RSal33209_0038.
Lactosylceramide sulfate <=> Gangliotriaosylceramide-II3 sulfate. Gangliotriaosylceramide-II3 sulfate + H2O <=> Lactosylceramide sulfate + N-Acetyl-D-galactosamine (R12963, EC 3.2.1.52). Catalysed by hexosaminidase: RSal33209_3403.
Glutathione <=> Cys-Gly. Glutathione + H2O <=> Cys-Gly + L-Glutamate (R00494, EC 3.4.19.13). Catalysed by gamma-glutamyltranspeptidase / glutathione hydrolase: RSal33209_0032, RSal33209_3504.
Cys-Gly <=> Glycine + L-Cysteine. Cys-Gly + H2O <=> L-Cysteine + Glycine (R00899, EC 3.4.11.1, 3.4.11.2). Catalysed by leucyl aminopeptidase: RSal33209_2430; aminopeptidase N: RSal33209_2087, RSal33209_3278.
Glutathione <=> (5-L-Glutamyl)-L-amino acid. Glutathione + L-Amino acid <=> Cys-Gly + (5-L-Glutamyl)-L-amino acid (R01262, EC 2.3.2.2). Catalysed by gamma-glutamyltranspeptidase / glutathione hydrolase: RSal33209_0032, RSal33209_3504.
R-S-Glutathione <=> R-S-Cysteinylglycine. R-S-Glutathione + H2O <=> R-S-Cysteinylglycine + L-Glutamate (R03916, EC 2.3.2.2). Catalysed by gamma-glutamyltranspeptidase / glutathione hydrolase: RSal33209_0032, RSal33209_3504.
R-S-Cysteinylglycine <=> S-Substituted L-cysteine. R-S-Cysteinylglycine + H2O <=> S-Substituted L-cysteine + Glycine (R04951, EC 3.4.11.1, 3.4.11.2). Catalysed by leucyl aminopeptidase: RSal33209_2430; aminopeptidase N: RSal33209_2087, RSal33209_3278.
Glutathione disulfide <=> Glutathione. Hydrogen peroxide + 2 Glutathione <=> Glutathione disulfide + 2 H2O (R00274, EC 1.11.1.9). Catalysed by glutathione peroxidase: RSal33209_0150.
L-Fucono-1,5-lactone <=> L-Fuconate. L-Fucono-1,5-lactone + H2O <=> L-Fuconate (R10689, EC 3.1.1.120). Catalysed by L-fucono-1,5-lactonase: RSal33209_3367.
Nitroalkane <=> Nitrite. Ethylnitronate + Oxygen + Reduced FMN <=> Acetaldehyde + Nitrite + FMN + H2O (R00025, EC 1.13.12.16). Catalysed by nitronate monooxygenase: RSal33209_1137.
Peptide <=> L-Proline. Peptide + H2O <=> L-Proline + Peptide (R00135, EC 3.4.11.5). Catalysed by proline iminopeptidase: RSal33209_0096.
4-Hydroxy-2-oxoglutarate <=> Glyoxylate. 4-Hydroxy-2-oxoglutarate <=> Pyruvate + Glyoxylate (R00470, EC 4.1.3.42). Catalysed by 2-dehydro-3-deoxyphosphogluconate aldolase / (4S)-4-hydroxy-2-oxoglutarate aldolase: RSal33209_0834.
L-Asparagine <=> L-Aspartate. ATP + L-Aspartate + L-Glutamine + H2O <=> AMP + Diphosphate + L-Asparagine + L-Glutamate (R00578, EC 6.3.5.4). Catalysed by asparagine synthase (glutamine-hydrolysing): RSal33209_2004, RSal33209_2694, RSal33209_2934.
ITP <=> IMP. ITP + H2O <=> IMP + Diphosphate (R00720, EC 3.6.1.66). Catalysed by XTP/dITP diphosphohydrolase: RSal33209_1474.
ITP <=> IDP. ATP + IDP <=> ADP + ITP (R00722, EC 2.7.4.6). Catalysed by nucleoside-diphosphate kinase: RSal33209_3255.
Ethanol <=> Acetaldehyde. Ethanol + NADP+ <=> Acetaldehyde + NADPH + H+ (R00746, EC 1.1.1.2). Catalysed by alcohol dehydrogenase (NADP+): RSal33209_1408.
D-Sorbitol <=> D-Fructose. D-Sorbitol + NAD+ <=> D-Fructose + NADH + H+ (R00875, EC 1.1.1.14). Catalysed by L-iditol 2-dehydrogenase: RSal33209_3124.
Dolichyl phosphate D-mannose <=> GDP-mannose + Dolichyl phosphate. GDP-mannose + Dolichyl phosphate <=> GDP + Dolichyl phosphate D-mannose (R01009, EC 2.4.1.83). Catalysed by dolichol-phosphate mannosyltransferase: RSal33209_2024.
D-Ribose <=> D-Ribose 5-phosphate. ATP + D-Ribose <=> ADP + D-Ribose 5-phosphate (R01051, EC 2.7.1.15). Catalysed by ribokinase: RSal33209_3205.
O-Acetyl-L-homoserine <=> L-Homocysteine. O-Acetyl-L-homoserine + Hydrogen sulfide <=> L-Homocysteine + Acetate (R01287, EC 2.5.1.49). Catalysed by O-acetylhomoserine (thiol)-lyase: RSal33209_1601.
Deoxycytidine <=> dCMP. dCMP + H2O <=> Deoxycytidine + Orthophosphate (R01664, EC 3.1.3.5). Catalysed by 5'-nucleotidase: RSal33209_3402.
Pyridoxal <=> Pyridoxamine. Pyridoxamine + H2O + Oxygen <=> Pyridoxal + Ammonia + Hydrogen peroxide (R01710, EC 1.4.3.5). Catalysed by pyridoxamine 5'-phosphate oxidase: RSal33209_0785.
Pyridoxal <=> Pyridoxine. Pyridoxine + Oxygen <=> Pyridoxal + Hydrogen peroxide (R01711, EC 1.4.3.5). Catalysed by pyridoxamine 5'-phosphate oxidase: RSal33209_0785.
O-Acetyl-L-homoserine <=> L-Homoserine. Acetyl-CoA + L-Homoserine <=> CoA + O-Acetyl-L-homoserine (R01776, EC 2.3.1.31). Catalysed by homoserine O-acetyltransferase/O-succinyltransferase: RSal33209_1598.
O-Acetyl-L-homoserine <=> L-Homocysteine. O-Acetyl-L-homoserine + Thiosulfate + Thioredoxin + H+ <=> L-Homocysteine + Sulfite + Thioredoxin disulfide + Acetate (R02026). Catalysed by cystathionine gamma-synthase: RSal33209_0400, RSal33209_0897; O-acetylhomoserine (thiol)-lyase: RSal33209_1601.
Imidazole-4-acetaldehyde <=> Imidazole-4-acetate. Imidazole-4-acetaldehyde + NAD+ + H2O <=> Imidazole-4-acetate + NADH + H+ (R04065, EC 1.2.1.3). Catalysed by aldehyde dehydrogenase (NAD+): RSal33209_3450.
Nicotinamide-beta-riboside <=> Nicotinamide. Nicotinamide-beta-riboside + Orthophosphate <=> Nicotinamide + alpha-D-Ribose 1-phosphate (R02294, EC 2.4.2.1). Catalysed by purine-nucleoside phosphorylase: RSal33209_2964.
Nicotinamide-beta-riboside <=> Nicotinamide D-ribonucleotide. Nicotinamide D-ribonucleotide + H2O <=> Nicotinamide-beta-riboside + Orthophosphate (R02323, EC 3.1.3.5). Catalysed by 5'-nucleotidase: RSal33209_3402.
Nicotinamide D-ribonucleotide <=> NAD+. NAD+ + H2O <=> AMP + Nicotinamide D-ribonucleotide (R00103, EC 3.6.1.22). Catalysed by NAD+ diphosphatase: RSal33209_1237.
Nicotinamide D-ribonucleotide <=> NAD+. ATP + Nicotinamide D-ribonucleotide <=> Diphosphate + NAD+ (R00137, EC 2.7.7.18). Catalysed by nicotinate-nucleotide adenylyltransferase: RSal33209_3243.
Nicotinamide D-ribonucleotide <=> Nicotinate D-ribonucleotide. Nicotinamide D-ribonucleotide + H2O <=> Nicotinate D-ribonucleotide + Ammonia (R02322, EC 3.5.1.42). Catalysed by nicotinamide-nucleotide amidase: cinA (RSal33209_0718).
Deoxyuridine <=> dUMP. ATP + Deoxyuridine <=> ADP + dUMP (R02099, EC 2.7.1.21). Catalysed by thymidine kinase: RSal33209_2409.
Deoxyuridine <=> dUMP. dUMP + H2O <=> Deoxyuridine + Orthophosphate (R02102, EC 3.1.3.5). Catalysed by 5'-nucleotidase: RSal33209_3402.
Deoxyuridine <=> Uracil. Deoxyuridine + Orthophosphate <=> Uracil + 2-Deoxy-D-ribose 1-phosphate (R02484, EC 2.4.2.4, 2.4.2.1). Catalysed by thymidine phosphorylase: RSal33209_0322; purine-nucleoside phosphorylase: RSal33209_2964.
beta-D-Fructose 6-phosphate <=> alpha-D-Glucose 6-phosphate. alpha-D-Glucose 6-phosphate <=> beta-D-Fructose 6-phosphate (R02740, EC 5.3.1.9). Catalysed by glucose-6-phosphate isomerase: RSal33209_2248.
2-Deoxy-D-ribose 5-phosphate <=> D-Glyceraldehyde 3-phosphate. 2-Deoxy-D-ribose 5-phosphate <=> D-Glyceraldehyde 3-phosphate + Acetaldehyde (R01066, EC 4.1.2.4). Catalysed by deoxyribose-phosphate aldolase: RSal33209_2966.
2-Deoxy-D-ribose 5-phosphate <=> Deoxyribose. 2-Deoxy-D-ribose 5-phosphate + ADP <=> Deoxyribose + ATP (R02750, EC 2.7.1.15). Catalysed by ribokinase: RSal33209_3205.
3-Oxoacyl-[acyl-carrier protein] <=> (3R)-3-Hydroxyacyl-[acyl-carrier protein]. (3R)-3-Hydroxyacyl-[acyl-carrier protein] + NADP+ <=> 3-Oxoacyl-[acyl-carrier protein] + NADPH + H+ (R02767, EC 1.1.1.100). Catalysed by 3-oxoacyl-[acyl-carrier protein] reductase: RSal33209_2071, RSal33209_2097, RSal33209_2098, RSal33209_2130, RSal33209_3061.
UDP-N-acetylmuramoyl-L-alanine <=> UDP-N-acetylmuramoyl-L-alanyl-D-glutamate. ATP + UDP-N-acetylmuramoyl-L-alanine + D-Glutamate <=> ADP + Orthophosphate + UDP-N-acetylmuramoyl-L-alanyl-D-glutamate (R02783, EC 6.3.2.9). Catalysed by UDP-N-acetylmuramoylalanine--D-glutamate ligase: RSal33209_2496.
UDP-N-acetylmuramoyl-L-alanyl-gamma-D-glutamyl-L-lysine <=> UDPMurNAc(oyl-L-Ala-D-gamma-Glu-L-Lys-D-Ala-D-Ala). ATP + UDP-N-acetylmuramoyl-L-alanyl-gamma-D-glutamyl-L-lysine + D-Alanyl-D-alanine <=> ADP + Orthophosphate + UDPMurNAc(oyl-L-Ala-D-gamma-Glu-L-Lys-D-Ala-D-Ala) (R04573, EC 6.3.2.10). Catalysed by UDP-N-acetylmuramoyl-tripeptide--D-alanyl-D-alanine ligase: RSal33209_2498.
UDPMurNAc(oyl-L-Ala-D-gamma-Glu-L-Lys-D-Ala-D-Ala) <=> MurAc(oyl-L-Ala-D-gamma-Glu-L-Lys-D-Ala-D-Ala)-diphospho-undecaprenol. UDPMurNAc(oyl-L-Ala-D-gamma-Glu-L-Lys-D-Ala-D-Ala) + di-trans,poly-cis-Undecaprenyl phosphate <=> UMP + MurAc(oyl-L-Ala-D-gamma-Glu-L-Lys-D-Ala-D-Ala)-diphospho-undecaprenol (R05629, EC 2.7.8.13). Catalysed by phospho-N-acetylmuramoyl-pentapeptide-transferase: RSal33209_0438, RSal33209_2497.
MurAc(oyl-L-Ala-D-gamma-Glu-L-Lys-D-Ala-D-Ala)-diphospho-undecaprenol <=> Undecaprenyl-diphospho-N-acetylmuramoyl-(N-acetylglucosamine)-L-alanyl-gamma-D-glutamyl-L-lysyl-D-alanyl-D-alanine. MurAc(oyl-L-Ala-D-gamma-Glu-L-Lys-D-Ala-D-Ala)-diphospho-undecaprenol + UDP-N-acetyl-alpha-D-glucosamine <=> Undecaprenyl-diphospho-N-acetylmuramoyl-(N-acetylglucosamine)-L-alanyl-gamma-D-glutamyl-L-lysyl-D-alanyl-D-alanine + UDP (R05662, EC 2.4.1.227). Catalysed by UDP-N-acetylglucosamine--N-acetylmuramyl-(pentapeptide) pyrophosphoryl-undecaprenol N-acetylglucosamine transferase: RSal33209_2494.
Undecaprenyl-diphospho-N-acetylmuramoyl-(N-acetylglucosamine)-L-alanyl-gamma-D-glutamyl-L-lysyl-(L-alanyl)-D-alanyl-D-alanine <=> Undecaprenyl-diphospho-N-acetylmuramoyl-(N-acetylglucosamine)-L-alanyl-gamma-D-glutamyl-L-lysyl-(L-alanyl-L-alanyl)-D-alanyl-D-alanine. L-Alanyl-tRNA + Undecaprenyl-diphospho-N-acetylmuramoyl-(N-acetylglucosamine)-L-alanyl-gamma-D-glutamyl-L-lysyl-(L-alanyl)-D-alanyl-D-alanine <=> tRNA(Ala) + Undecaprenyl-diphospho-N-acetylmuramoyl-(N-acetylglucosamine)-L-alanyl-gamma-D-glutamyl-L-lysyl-(L-alanyl-L-alanyl)-D-alanyl-D-alanine (R08780, EC 2.3.2.-). Catalysed by alanine adding enzyme: RSal33209_0818.
XTP <=> Xanthosine 5'-phosphate. XTP + H2O <=> Xanthosine 5'-phosphate + Diphosphate (R02720, EC 3.6.1.66). Catalysed by XTP/dITP diphosphohydrolase: RSal33209_1474.
Pantetheine <=> Pantetheine 4'-phosphate. ATP + Pantetheine <=> ADP + Pantetheine 4'-phosphate (R02971, EC 2.7.1.33). Catalysed by type I pantothenate kinase: RSal33209_1732.
UDP-N-acetylmuramoyl-L-alanine <=> UDP-N-acetylmuramate. ATP + UDP-N-acetylmuramate + L-Alanine <=> ADP + Orthophosphate + UDP-N-acetylmuramoyl-L-alanine (R03193, EC 6.3.2.8). Catalysed by UDP-N-acetylmuramate--alanine ligase: RSal33209_2493.
O-Acetyl-L-homoserine <=> L-Cystathionine. O-Acetyl-L-homoserine + L-Cysteine <=> L-Cystathionine + Acetate (R03217, EC 2.5.1.48). Catalysed by cystathionine gamma-synthase: RSal33209_0400, RSal33209_0897.
4-Trimethylammoniobutanal <=> 4-Trimethylammoniobutanoate. 4-Trimethylammoniobutanal + NAD+ + H2O <=> 4-Trimethylammoniobutanoate + NADH + H+ (R03283, EC 1.2.1.3). Catalysed by aldehyde dehydrogenase (NAD+): RSal33209_3450.
3-Hydroxyphenylacetate <=> 3,4-Dihydroxyphenylacetate. 3-Hydroxyphenylacetate + Oxygen + NADH + H+ <=> 3,4-Dihydroxyphenylacetate + NAD+ + H2O (R03299, EC 1.14.14.9). Catalysed by 4-hydroxyphenylacetate 3-monooxygenase: RSal33209_1499.
2-Carboxy-2,5-dihydro-5-oxofuran-2-acetate <=> 2-Oxo-2,3-dihydrofuran-5-acetate. 2-Carboxy-2,5-dihydro-5-oxofuran-2-acetate <=> 2-Oxo-2,3-dihydrofuran-5-acetate + CO2 (R03470, EC 4.1.1.44). Catalysed by 4-carboxymuconolactone decarboxylase: RSal33209_0095.
Carbamate <=> Carbamoyl phosphate. ATP + Carbamate <=> ADP + Carbamoyl phosphate (R01395, EC 6.3.5.5). Catalysed by carbamoyl-phosphate synthase large subunit: RSal33209_1963; carbamoyl-phosphate synthase small subunit: RSal33209_1964.
D-Allose 6-phosphate <=> D-Allulose 6-phosphate (R09030, EC 5.3.1.6). Catalysed by ribose 5-phosphate isomerase B: RSal33209_3275.
L-Selenocysteine <=> L-Alanine + Hydrogen selenide. L-Selenocysteine + Reduced acceptor <=> Hydrogen selenide + L-Alanine + Acceptor (R03599, EC 4.4.1.16). Catalysed by cysteine desulfurase / selenocysteine lyase: RSal33209_2983.
Phylloquinone <=> Phylloquinol. Phylloquinone + NADH + H+ <=> Phylloquinol + NAD+ (R03816, EC 1.6.5.2). Catalysed by NAD(P)H dehydrogenase (quinone): RSal33209_1410.
Glutaminyl-tRNA <=> L-Glutamyl-tRNA(Gln). Glutaminyl-tRNA + L-Glutamate + Orthophosphate + ADP <=> L-Glutamyl-tRNA(Gln) + L-Glutamine + ATP + H2O (R03905, EC 6.3.5.7). Catalysed by aspartyl-tRNA(Asn)/glutamyl-tRNA(Gln) amidotransferase subunit A: RSal33209_1289, RSal33209_2315; aspartyl-tRNA(Asn)/glutamyl-tRNA(Gln) amidotransferase subunit B: RSal33209_1290; aspartyl-tRNA(Asn)/glutamyl-tRNA(Gln) amidotransferase subunit C: RSal33209_1288.
3-Hydroxyisovaleryl-CoA <=> 3-Methylcrotonyl-CoA. 3-Hydroxyisovaleryl-CoA <=> 3-Methylcrotonyl-CoA + H2O (R04137, EC 4.2.1.17). Catalysed by enoyl-CoA hydratase: RSal33209_1848; 3-hydroxyacyl-CoA dehydrogenase / enoyl-CoA hydratase / 3-hydroxybutyryl-CoA epimerase: RSal33209_3440.
Globoside <=> alpha-D-Galactosyl-(1->4)-beta-D-galactosyl-(1->4)-beta-D-glucosyl-(1<->1)-ceramide. alpha-D-Galactosyl-(1->4)-beta-D-galactosyl-(1->4)-beta-D-glucosyl-(1<->1)-ceramide + N-Acetyl-D-galactosamine <=> Globoside + H2O (R04184, EC 3.2.1.52). Catalysed by hexosaminidase: RSal33209_3403.
alpha-D-Galactosyl-(1->4)-beta-D-galactosyl-(1->4)-beta-D-glucosyl-(1<->1)-ceramide <=> Lactosylceramide. alpha-D-Galactosyl-(1->4)-beta-D-galactosyl-(1->4)-beta-D-glucosyl-(1<->1)-ceramide + H2O <=> D-Galactose + Lactosylceramide (R03618, EC 3.2.1.22). Catalysed by alpha-galactosidase: RSal33209_0148.
(2S,3S)-3-Hydroxy-2-methylbutanoyl-CoA <=> 2-Methylacetoacetyl-CoA. (2S,3S)-3-Hydroxy-2-methylbutanoyl-CoA + NAD+ <=> 2-Methylacetoacetyl-CoA + NADH + H+ (R04203, EC 1.1.1.35). Catalysed by 3-hydroxyacyl-CoA dehydrogenase: RSal33209_1555; 3-hydroxyacyl-CoA dehydrogenase / enoyl-CoA hydratase / 3-hydroxybutyryl-CoA epimerase: RSal33209_3440.
(2S,3S)-3-Hydroxy-2-methylbutanoyl-CoA <=> 2-Methylbut-2-enoyl-CoA. (2S,3S)-3-Hydroxy-2-methylbutanoyl-CoA <=> 2-Methylbut-2-enoyl-CoA + H2O (R04204, EC 4.2.1.17). Catalysed by enoyl-CoA hydratase: RSal33209_1848; 3-hydroxyacyl-CoA dehydrogenase / enoyl-CoA hydratase / 3-hydroxybutyryl-CoA epimerase: RSal33209_3440.
2-Methylbut-2-enoyl-CoA <=> (S)-2-Methylbutanoyl-CoA. (S)-2-Methylbutanoyl-CoA + Acceptor <=> 2-Methylbut-2-enoyl-CoA + Reduced acceptor (R03172, EC 1.3.8.5). Catalysed by short-chain 2-methylacyl-CoA dehydrogenase: RSal33209_0552.
O-1-Alk-1-enyl-2-acyl-sn-glycero-3-phosphoethanolamine <=> 1-Alkenyl-2-acylglycerol. O-1-Alk-1-enyl-2-acyl-sn-glycero-3-phosphoethanolamine + H2O <=> 1-Alkenyl-2-acylglycerol + Ethanolamine phosphate (R07381, EC 3.1.4.3). Catalysed by phospholipase C: RSal33209_0619.
N-Acetyl-D-galactosaminyl-(N-acetylneuraminyl)-D-galactosyl-D-glucosylceramide <=> GM3. N-Acetyl-D-galactosaminyl-(N-acetylneuraminyl)-D-galactosyl-D-glucosylceramide + H2O <=> GM3 + N-Acetyl-D-galactosamine (R04586, EC 3.2.1.52). Catalysed by hexosaminidase: RSal33209_3403.
Phenylpropanoate <=> cis-3-(Carboxy-ethyl)-3,5-cyclo-hexadiene-1,2-diol. Phenylpropanoate + Oxygen + NADH + H+ <=> cis-3-(Carboxy-ethyl)-3,5-cyclo-hexadiene-1,2-diol + NAD+ (R06782, EC 1.14.12.19). Catalysed by 3-phenylpropionate/trans-cinnamate dioxygenase ferredoxin component: RSal33209_2237.
5-Hydroxyindoleacetaldehyde <=> 5-Hydroxyindoleacetate. 5-Hydroxyindoleacetaldehyde + NAD+ + H2O <=> 5-Hydroxyindoleacetate + H+ + NADH (R04903, EC 1.2.1.3). Catalysed by aldehyde dehydrogenase (NAD+): RSal33209_3450.
L-Selenocysteine <=> L-Selenocystathionine. O-Phosphorylhomoserine + L-Selenocysteine <=> L-Selenocystathionine + Orthophosphate (R04944, EC 2.5.1.48). Catalysed by cystathionine gamma-synthase: RSal33209_0400, RSal33209_0897.
L-Selenocystathionine <=> Selenohomocysteine. L-Selenocystathionine + H2O <=> Selenohomocysteine + Ammonia + Pyruvate (R04941, EC 4.4.1.13). Catalysed by cysteine-S-conjugate beta-lyase: RSal33209_2848.
Selenohomocysteine <=> L-Selenomethionine. Selenohomocysteine + 5-Methyltetrahydropteroyltri-L-glutamate <=> L-Selenomethionine + Tetrahydropteroyltri-L-glutamate (R09365, EC 2.1.1.14). Catalysed by 5-methyltetrahydropteroyltriglutamate--homocysteine methyltransferase: RSal33209_3451.
L-Selenomethionine <=> Methaneselenol. L-Selenomethionine + H2O <=> Methaneselenol + Ammonia + 2-Oxobutanoate (R04770, EC 4.4.1.11). Catalysed by methionine-gamma-lyase: RSal33209_3167.
L-Selenomethionine <=> Selenomethionyl-tRNA(Met). ATP + L-Selenomethionine + tRNA(Met) <=> AMP + Diphosphate + Selenomethionyl-tRNA(Met) (R04773, EC 6.1.1.10). Catalysed by methionyl-tRNA synthetase: RSal33209_1051.
L-Selenocysteine <=> L-Selenocystathionine. O-Succinyl-L-homoserine + L-Selenocysteine <=> L-Selenocystathionine + Succinate (R04946, EC 2.5.1.48). Catalysed by cystathionine gamma-synthase: RSal33209_0400, RSal33209_0897.
GA2 <=> Lactosylceramide. GA2 + H2O <=> Lactosylceramide + N-Acetyl-D-galactosamine (R03492, EC 3.2.1.52). Catalysed by hexosaminidase: RSal33209_3403.
trans-3-Chloroacrylic acid <=> trans-3-Chloroallyl aldehyde. trans-3-Chloroallyl aldehyde + H2O <=> trans-3-Chloroacrylic acid + 2 H+ (R05237, EC 1.2.1.3). Catalysed by aldehyde dehydrogenase (NAD+): RSal33209_3450.
cis-3-Chloroacrylic acid <=> cis-3-Chloroallyl aldehyde. cis-3-Chloroallyl aldehyde + H2O <=> cis-3-Chloroacrylic acid + 2 H+ (R05238, EC 1.2.1.3). Catalysed by aldehyde dehydrogenase (NAD+): RSal33209_3450.
Chloroacetic acid <=> Chloroacetaldehyde. Chloroacetaldehyde + NAD+ + H2O <=> Chloroacetic acid + NADH + H+ (R05286, EC 1.2.1.3). Catalysed by aldehyde dehydrogenase (NAD+): RSal33209_3450.
Chloroacetic acid <=> Glycolate. Chloroacetic acid + H2O <=> Glycolate + Hydrochloric acid (R05287, EC 3.8.1.3). Catalysed by haloacetate dehalogenase: RSal33209_1393.
Adipate semialdehyde <=> Adipate. Adipate semialdehyde + NADP+ + H2O <=> Adipate + NADPH + H+ (R05099, EC 1.2.1.4). Catalysed by NADP-dependent aldehyde dehydrogenase: RSal33209_1814.
cis-2-Chloro-4-carboxymethylenebut-2-en-1,4-olide <=> 2-Chloromaleylacetate. cis-2-Chloro-4-carboxymethylenebut-2-en-1,4-olide + H2O <=> 2-Chloromaleylacetate (R05511, EC 3.1.1.45). Catalysed by carboxymethylenebutenolidase: RSal33209_2357, RSal33209_2854.
L-Allothreonine <=> Glycine. L-Allothreonine <=> Glycine + Acetaldehyde (R06171, EC 4.1.2.48). Catalysed by threonine aldolase: RSal33209_2381.
(R)-Lipoate <=> Lipoyl-AMP. ATP + (R)-Lipoate <=> Diphosphate + Lipoyl-AMP (R07770, EC 6.3.1.20). Catalysed by lipoate---protein ligase: RSal33209_2090.
4-Fluoromuconolactone <=> 2-Maleylacetate. 4-Fluoromuconolactone + H2O <=> 2-Maleylacetate + Hydrofluoric acid (R08121, EC 3.1.1.45). Catalysed by carboxymethylenebutenolidase: RSal33209_2357, RSal33209_2854.
1D-chiro-Inositol <=> 1-Keto-D-chiro-inositol. 1D-chiro-Inositol + NAD+ <=> 1-Keto-D-chiro-inositol + NADH + H+ (R09951, EC 1.1.1.369). Catalysed by myo-inositol 2-dehydrogenase / D-chiro-inositol 1-dehydrogenase: RSal33209_0365, RSal33209_3165.
(S)-2-Aminobutanoate <=> 2-Oxobutanoate. (S)-2-Aminobutanoate + 2-Oxoglutarate <=> 2-Oxobutanoate + L-Glutamate (R10991, EC 2.6.1.42). Catalysed by branched-chain amino acid aminotransferase: RSal33209_1061.
(R)-Lipoate <=> Enzyme N6-(lipoyl)lysine. ATP + (R)-Lipoate + [Lipoyl-carrier protein]-L-lysine <=> Protein N6-(lipoyl)lysine + AMP + Diphosphate (R11143, EC 6.3.1.20). Catalysed by lipoate---protein ligase: RSal33209_2090.
(R)-Lipoate <=> Lipoylprotein. ATP + (R)-Lipoate + Glycine cleavage system H <=> Lipoylprotein + AMP + Diphosphate (R12433, EC 6.3.1.20). Catalysed by lipoate---protein ligase: RSal33209_2090.
Dihydrolipoate <=> Dihydrolipoyl-AMP. ATP + Dihydrolipoate <=> Dihydrolipoyl-AMP + Diphosphate (R12434). Catalysed by lipoate---protein ligase: RSal33209_2090.
Acyl-[acyl-carrier protein] + Malonyl-[acyl-carrier protein] <=> 3-Oxoacyl-[acyl-carrier protein] + CO2 + Acyl-carrier protein (R02768, EC 2.3.1.179). Catalysed by 3-oxoacyl-[acyl-carrier-protein] synthase II: RSal33209_1099, RSal33209_3095.

## Other genes on the map
RSal33209_0894: acyl-CoA desaturase [K00507; EC 1.14.19.1]
RSal33209_1442: ATP synthase A chain [K02108]
RSal33209_1444: ATP synthase B chain [K02109]
RSal33209_1443: ATP synthase C chain [K02110]
RSal33209_1446: ATP synthase alpha chain [K02111; EC 7.1.2.2, 7.2.2.1]
RSal33209_1448: ATP synthase beta chain [K02112; EC 7.1.2.2, 7.2.2.1]
RSal33209_1445: ATP synthase delta chain [K02113]
RSal33209_1449: ATP synthase epsilon chain [K02114]
RSal33209_1447: ATP synthase gamma chain [K02115]
RSal33209_1583: cytochrome c oxidase, subunit I [K02274; EC 7.1.1.9]
RSal33209_1584: cytochrome c oxidase, subunit II [K02275; EC 7.1.1.9]
RSal33209_1576: cytochrome c oxidase polypeptide III [K02276; EC 7.1.1.9]
RSal33209_1463: glucosamine-6-phosphate isomerase [K02564; EC 3.5.99.6]
ftsI (RSal33209_2500): division specific D,D-transpeptidase [K03587; EC 3.4.16.4]
RSal33209_0337: NADH dehydrogenase [K03885; EC 1.6.5.9]
RSal33209_1577: ubiquinol-cytochrome C reductase cytochrome C subunit [K03889; EC 7.1.1.8]
RSal33209_1578: menaquinol-cytochrome c reductase iron-sulfur subunit [K03890; EC 7.1.1.8]
RSal33209_1579: menaquinol-cytochrome c reductase cytochrome b subunit [K03891; EC 7.1.1.8]
